1403336.3 (emmamglass/PATHGENN), a genome-scale metabolic model of Porphyromonas gingivalis AJW4: subsystems with one or two reactions
The model file names no subsystems; reactions are grouped by the subsystem or pathway that their identifiers have in BiGG, VMH, KEGG or MetaCyc, so a group may be only a fragment of its pathway.
The model names genes by KEGG entries, such as pgn:PGN_1411. These are probably homologs, not this organism's own genes.

S-methyl-5'-thioadenosine degradation III
1. S-Methyl-5'-Thioadenosine Amidohydrolase, EC 3.5.4.31
   5-Methylthioadenosine + H2O + H+ ⇌ 5'-Deoxy-5'-methylthioinosine + NH3  (cytosol)
   Genes: pgn:PGN_1411

superpathway of seleno-compound metabolism
1. O3-Acetyl-L-serine acetate-lyase (adding hydrogen sulfide), EC 2.5.1.47
   O-Acetyl-L-serine + Selenide ⇌ Selenocysteine + Acetate  (cytosol)
   Genes: pfla:Pflav_073950

Glutathione metabolism
1. Cytosol Aminopeptidase, EC 3.4.11.1, 3.4.11.2, 3.4.11.23
   R-S-Cysteinylglycine + H2O ⇌ R-S-Alanine + Glycine  (cytosol)
   Genes: meg:DKB62_06195 or nco:AAW31_09975 or pgn:PGN_1434 or pgn:PGN_0250
2. L-cysteinylglycine dipeptidase, EC 3.4.11.1, 3.4.11.2, 3.4.11.23
   Cys-Gly + H2O ⇌ Glycine + L-Cysteine  (cytosol)
   Genes: meg:DKB62_06195 or nco:AAW31_09975 or pgn:PGN_1434 or pgn:PGN_0250

Inositol phosphate metabolism
1. D-Chiro-Inositol:Nad+ Oxidoreductase, EC 1.1.1.18, 1.1.1.369
   (+)-chiro-inositol + NAD ⇌ (2R,3R,4S,5S,6R)-2,3,4,5,6-pentahydroxycyclohexanone + NADH + H+  (cytosol)
   Genes: saci:Sinac_5086 or bsau:DWV08_14330

Ascorbate and aldarate metabolism
1. L-Gulono-1,4-lactone lactonohydrolase, EC 3.1.1.17, 3.1.1.25
   L-Gulonolactone + H2O ⇌ Gulonate + H+  (cytosol)
   Genes: psl:Psta_4204

Caprolactam degradation
1. epsilon-Caprolactone lactonohydrolase, EC 3.1.1.-, 3.1.1.17
   2-Oxepanone + H2O → 6-Hydroxyhexanoate + H+  (cytosol)
   Genes: psl:Psta_4204

Taurine and hypotaurine metabolism
1. Acetate Kinase (Ec:2.7.2.1), EC 2.7.2.15
   ATP + Acetate ⇌ Acetylphosphate + ADP  (cytosol)
   Genes: pgi:PG_1081
2. Acetyl-Coa:Phosphate Acetyltransferase, EC 2.3.1.8
   Phosphate + Acetyl-CoA ⇌ CoA + Acetylphosphate  (cytosol)
   Genes: pgi:PG_1082

Limonene and pinene degradation
1. Perillyl-alcohol:NAD+ oxidoreductase, EC 1.1.1.144
   Perillyl alcohol + NAD ⇌ Perillaldehyde + NADH + H+  (cytosol)
   Genes: ag:AAC25032

Butirosin and neomycin biosynthesis
1. FMNH2:NAD+ oxidoreductase, EC 1.5.1.-, 1.5.1.29, 1.5.1.39
   FMNH2 + NAD ⇌ NADH + FMN + H+  (cytosol)
   Genes: mpi:Mpet_2012 or psil:PMA3_18105
2. FMN reductase, EC 1.5.1.-, 1.5.1.29, 1.5.1.38
   NADPH + FMN + H+ ⇌ NADP + FMNH2  (cytosol)
   Genes: mpi:Mpet_2012

Biosynthesis of ansamycins
1. 1-deoxy-1-imino-D-erythrose 4-phosphate synthase, EC 2.2.1.1
   Aminofructose 6-phosphate + ribose-5-phosphate ⇌ Iminoerythrose 4-phosphate + Sedoheptulose7-phosphate  (cytosol)
   Genes: pgi:PG_1748

Carbon fixation in photosynthetic organisms
1. Transketolase, Putative, EC 2.2.1.1
   D-fructose-6-phosphate + Glyceraldehyde3-phosphate ⇌ D-Xylulose5-phosphate + D-Erythrose4-phosphate  (cytosol)
   Genes: pgi:PG_1748
2. Sedoheptulose 1,7-Bisphosphate D-Glyceraldehyde-3-Phosphate-Lyase, EC 4.1.2.-, 4.1.2.13
   Glycerone-phosphate + D-Erythrose4-phosphate ⇌ Sedoheptulose 1,7-bisphosphate  (cytosol)
   Genes: pgt:PGTDC60_1381

D-Alanine metabolism
1. ALAR, EC 5.1.1.1
   L-Alanine ⇌ D-Alanine  (cytosol)
   Genes: aps:CFPG_122
2. ALAALAr, EC 6.3.2.4
   ATP + 2 D-Alanine → ADP + Phosphate + H+ + Ala-Ala  (cytosol)
   Genes: pgt:PGTDC60_1850

Phenylpropanoid biosynthesis
1. S-Adenosyl-L-Methionine:Caffeoyl-Coa 3-O-Methyltransferase, EC 2.1.1.104
   5-Hydroxyferuloyl-CoA + S-Adenosyl-L-methionine ⇌ Sinapoyl-CoA + S-Adenosyl-homocysteine + H+  (cytosol)
   Genes: pgn:PGN_0387

cyanate degradation
1. Carbonic acid hydro-lyase, EC 4.2.1.1
   H+ + H2CO3 ⇌ H2O + CO2  (cytosol)
   Genes: alg:AQULUS_11450 or pgn:PGN_1533

Starch and sucrose metabolism
1. beta-D-Glucose 1-phosphate 1,6-phosphomutase, EC 5.4.2.6
   beta-D-Glucose 1-phosphate ⇌ beta-D-Glucose 6-phosphate  (cytosol)
   Genes: pgt:PGTDC60_1465
2. 1,4-alpha-D-Glucan:orthophosphate alpha-D-glucosyltransferase, EC 2.4.1.1
   Amylose + Glucose-1-phosphate ⇌ Phosphate + Starch  (cytosol)
   Genes: afd:Alfi_1237 or pgi:PG_0699 or pgt:PGTDC60_1884

superpathway of (Kdo)2-lipid A biosynthesis
1. D-Arabinose-5-Phosphate Aldose-Ketose-Isomerase, EC 5.3.1.13
   D-Ribulose5-phosphate ⇌ D-Arabinose5-phosphate  (cytosol)
   Genes: pgn:PGN_2034

acetyl-CoA fermentation to butanoate II
1. (S)-3-Hydroxybutanoyl-CoA:NADP+ oxidoreductase, EC 1.1.1.157, 1.1.1.36
   3-Hydroxybutanoyl-CoA + NADP ⇌ NADPH + H+ + Acetoacetyl-CoA  (cytosol)
   Genes: pgt:PGTDC60_1128

Benzoate degradation
1. (S)-3-Hydroxybutanoyl-CoA:NADP+ oxidoreductase, EC 1.1.1.157
   NADPH + H+ + Acetoacetyl-CoA ⇌ (S)-3-Hydroxybutyryl-CoA + NADP  (cytosol)
   Genes: pgt:PGTDC60_1128
2. 4-Carboxymuconolactone carboxy-lyase, EC 4.1.1.44
   4-Carboxymuconolactone + H+ → 3-oxoadipate-enol-lactone + CO2  (cytosol)
   Genes: vbc:C5Q97_18630

lactose degradation II
1. 3-Ketolactose Hydrolase, EC 3.2.1.23
   3-Ketolactose + H2O ⇌ 3-Keto-beta-D-galactose + beta-D-Glucose  (cytosol)
   Genes: alus:STSP2_02529 or pgn:PGN_1045 or pgn:PGN_0701

Penicillin and cephalosporin biosynthesis
1. Cephalosporin-C acetylhdrolase, EC 3.1.1.41
   Cephalosporin C + H2O ⇌ Deacetylcephalosporin C + Acetate + H+  (cytosol)
   Genes: sgy:Sgly_0270

Chloroalkane and chloroalkene degradation
1. Reduced Ferredoxin:Acetylene Oxidoreductase (Atp-Hydrolysing), EC 1.18.6.1
   Ethyne + H2O + ATP + H+ + Reducedferredoxin ⇌ Ethylene + ADP + Phosphate + Oxidizedferredoxin  (cytosol)
   Genes: rto:RTO_03610 or mae:Maeo_0506

Ether lipid metabolism
1. R07385, EC 3.1.4.4
   Plasmenylethanolamine + H2O ⇌ Aminoethanol + 2-Acyl-1-(1-alkenyl)-sn-glycero-3-phosphate + H+  (cytosol)
   Genes: ttk:TST_1134

Aminoacyl-tRNA biosynthesis
1. Glu-Trna(Gln):L-Glutamine Amido-Ligase(Adp-Forming), EC 6.3.5.7
   Glu-tRNA(Gln) + H2O + ATP + L-Glutamine ⇌ Gln-tRNA(Gln) + ADP + Phosphate + L-Glutamate + H+  (cytosol)
   Genes: msi:Msm_0335

dTDP-3-acetamido-alpha-D-fucose biosynthesis
1. acetyl-CoA:dTDP-3-amino-3,6-dideoxy-alpha-D-galactopyranose 3-N-acetyltransferase, EC 2.3.1.197
   dTDP-3-amino-3,6-dideoxy-alpha-D-galactopyranose + Acetyl-CoA → dTDP-3-N-acetyl-alpha-D-fucosamine + CoA + H+  (cytosol)
   Genes: ag:AAS55721

Biosynthesis of unsaturated fatty acids
1. rxn07573, EC 1.1.1.-
   3-Oxostearoyl-CoA + NADPH + H+ ⇌ 3-Hydroxystearoyl-CoA + NADP  (cytosol)
   Genes: pgi:PG_1239 or pcre:NCTC12858_00467

enterobacterial common antigen biosynthesis
1. Udp-N-Acetyl-D-Glucosamine:Undecaprenyl-Phosphate N-Acetyl-D-Glucosamine Phosphotransferase, EC 2.7.8.33
   UDP-N-acetylglucosamine + Undecaprenylphosphate ⇌ Undecaprenyl diphospho N-acetyl-glucosamine + UMP  (cytosol)
   Genes: ffa:FFWV33_16615 or gur:Gura_3046 or dti:Desti_2538 or pgt:PGTDC60_0386

Polyketide sugar unit biosynthesis
1. Dtdp-3-Amino-3,4,6-Trideoxy-D-Glucose:2-Oxoglutarate Aminotransferase, EC 2.6.1.-
   dTDP-3-oxo-4,6-dideoxy-D-glucose + L-Glutamate ⇌ dTDP-3-amino-3,4,6-trideoxy-D-glucose + 2-Oxoglutarate  (cytosol)
   Genes: ag:AAC68680

Lipoic acid metabolism
1. octanoyl-[acp]:protein N6-octanoyltransferase, EC 2.3.1.181
   Apoprotein + Octanoyl-ACP ⇌ Protein N6-(octanoyl)lysine + H+ + ACP  (cytosol)
   Genes: pgt:PGTDC60_2128

Kdo transfer to lipid IVA III (Chlamydia)
1. Cmp-3-Deoxy-D-Manno-Oct-2-Ulosonate:(Kdo)2-Lipid Iva 3-Deoxy-D-Manno-Oct-2-Ulosonate Transferase [(2->8) Glycosidic Bond-Forming], EC 2.4.99.14
   CMP-KDO + kdo2-lipid iva ⇌ Kdo3-lipid IVA + CMP + H+  (cytosol)
   Genes: pgt:PGTDC60_0733

Tryptophan metabolism
1. L-Tryptophan Indole-Lyase (Deaminating; Pyruvate-Forming), EC 4.1.99.1
   L-Tryptophan + H2O ⇌ indol + NH3 + Pyruvate  (cytosol)
   Genes: pgt:PGTDC60_2059
2. Indole Acetamide Hydrolase, EC 3.5.1.4
   Indole-3-acetamide + H2O → Indoleacetate + NH3  (cytosol)
   Genes: lagg:B0E33_10030

Glycosphingolipid biosynthesis - ganglio series
1. N-Acetyl-D-galactosaminyl-(N-acetylneuraminyl)-D-galactosyl-D- glucosylceramide N-acetylhexosaminohydrolase, EC 3.2.1.52
   GM2 + H2O ⇌ N-Acetyl-beta-D-galactosamine + GM3  (cytosol)
   Genes: pgn:PGN_0039

Styrene degradation
1. Acrylamidase, EC 3.5.1.4
   Acrylamide + H2O → Acrylate + NH3  (cytosol)
   Genes: lagg:B0E33_10030

pyruvate fermentation to acetate and lactate I
1. Pyruvate Dehydrogenase, EC 1.2.1.-, 1.2.1.M10, 1.2.4.1
   NAD + CoA + Pyruvate ⇌ NADH + CO2 + Acetyl-CoA  (cytosol)
   Genes: pgi:PG_0802

superpathway of cytosolic glycolysis (plants), pyruvate dehydrogenase and TCA cycle
1. 2-Oxoglutarate dehydrogenase complex, EC 1.2.1.M9, 1.2.4.2, 1.8.1.4
   NAD + CoA + 2-Oxoglutarate ⇌ NADH + CO2 + Succinyl-CoA  (cytosol)
   Genes: pgi:PG_0802

molybdenum cofactor biosynthesis
1. Adenylyl-Molybdopterin:Molybdate Molybdate Transferase (Amp-Forming), EC 2.10.1.1
   Molybdate + 5'-O-{[({[(5aR,8R,9aR)-2-amino-4-oxo-6-sulfanyl-7-sulfido-3,5,5a,8,9a,10-hexahydro-4H-pyrano[3,2-g]pteridin-8-yl]methoxy}phosphinato)oxy]phosphinato}adenosine + H+ ⇌ Mo-molybdopterin + H2O + AMP  (cytosol)
   Genes: iva:Isova_2221 or aai:AARI_04680

Fluorobenzoate degradation
1. 5-fluoromuconolactone lactonohydrolase, EC 3.1.1.45
   5-Fluoromuconolactone + H2O ⇌ F- + 2 H+ + Maleylacetate  (cytosol)
   Genes: thc:TCCBUS3UF1_17280
2. 4-fluoromuconolactone lactonohydrolase, EC 3.1.1.45
   4-Fluoromuconolactone + H2O ⇌ 2 H+ + F- + Maleylacetate  (cytosol)
   Genes: thc:TCCBUS3UF1_17280

L-lysine fermentation to acetate and butanoate
1. R125-RXN, EC 2.3.1.247
   Acetyl-CoA + (S)-5-Amino-3-oxohexanoate ⇌ 3-Aminobutanoyl-CoA + Acetoacetate  (cytosol)

nitrate reduction I (denitrification)
1. nitrate transport in via nitrite antiport
   Nitrite [extracellular] + Nitrate [extracellular] ⇌ Nitrate [cytosol] + Nitrite [cytosol]

iron reduction and absorption
1. RXN-9458.ce
   2 Fe2+ [extracellular] ⇌ 2 Fe2+ [cytosol]

hydrogen production I
1. bifurcating [FeFe] hydrogenase, EC 1.12.1.4
   2 Oxidized-ferredoxins + NAD + 2 H2 ⇌ 2 Reduced-ferredoxins + NADH + 3 H+  (cytosol)

nitrogen fixation II (flavodoxin)
1. Reduced Flavodoxin:Dinitrogen Oxidoreductase (Atp-Hydrolysing), EC 1.19.6.1
   6 Reduced-flavodoxins + H2O + ATP + 7 H+ + N2 ⇌ 6 Oxidized-flavodoxins + ADP + Phosphate + 2 NH3  (cytosol)

reductive acetyl coenzyme A pathway I (homoacetogenic bacteria)
1. 5-Methyltetrahydrofolate:Ferredoxin Oxidoreductase, EC 1.5.7.1
   5-Methyltetrahydrofolate + 2 Oxidized-ferredoxins ⇌ 2 H+ + 5-10-Methylenetetrahydrofolate + 2 Reduced-ferredoxins  (cytosol)

L-valine degradation II
1. RXN-7643, EC 4.1.1.1, 4.1.1.72
   H+ + 3-Methyl-2-oxobutanoate → 2-methylpropionaldehyde + CO2  (cytosol)

Carbon fixation pathways in prokaryotes
1. rxn40099_c
   CoA + CO + 5-Methyltetrahydrofolate → Acetyl-CoA + H+ + Tetrahydrofolate  (cytosol)

superpathway of phospholipid biosynthesis I (bacteria)
1. Rxnqt-4383.M, EC 2.3.1.15
   Glycerol-3-phosphate + strcoa ⇌ CoA + 1-octadecanoyl-sn-glycerol 3-phosphate  (cytosol)

Valine, leucine and isoleucine biosynthesis
1. Pyruvate:2-Oxobutanoate Acetaldehydetransferase (Decarboxylating), EC 2.2.1.6
   Pyruvate + H+ + 2-Oxobutyrate ⇌ CO2 + 2-Aceto-2-hydroxybutanoate  (cytosol)

1,3-propanediol biosynthesis (engineered)
1. D-glucose transport in via proton symport
   D-Glucose [extracellular] + H+ [extracellular] ⇌ D-Glucose [cytosol] + H+ [cytosol]